Amino sugar and nucleotide sugar metabolism in Robertmurraya massiliosenegalensis JC6
Subsystem of 1034347.3 (emmamglass/ProbioticsAndWomensHealth), a genome-scale metabolic model of Robertmurraya massiliosenegalensis JC6. It holds 27 reactions and 33 genes.
The model file names no subsystems; reactions are grouped by the subsystem or pathway that their identifiers have in BiGG, VMH, KEGG or MetaCyc, so a group may be only a fragment of its pathway.
Identifiers like abra:BN85314460 are KEGG genes, often of other species, which seem to stand in for this genome's matching genes.

1. chitobiose N-acetylglucosaminohydrolase, EC 3.2.1.52
   Chitobiose + H2O <=> 2 N-Acetyl-beta-D-glucosamine  (cytosol)
   Genes: abra:BN85314460 or lfu:HR49_14150

2. Protein-N(pai)-phosphohistidine:sugar N(pai)-phosphotransferase, EC 2.7.1.69
   N-Acetyl-beta-D-glucosamine + Protein N-pros-phosphohistidine <=> N-Acetyl-D-glucosamine 6-phosphate + Protein histidine  (cytosol)
   Genes: spsy:AZE41_14215

3. N-Acetylmuramate 6-Phosphate Hydro-Lyase (N-Acetyl-D-Glucosamine 6-Phosphate Forming), EC 4.2.1.126
   2-acetamido-3-O-[(1R)-1-carboxylatoethyl]-2-deoxy-6-O-phosphonato-beta-D-glucopyranose + H2O <=> D-Lactate + N-Acetyl-D-glucosamine 6-phosphate  (cytosol)
   Genes: lhi:JP39_00260

4. N-Acetyl-D-glucosamine 6-phosphate 2-epimerase, EC 5.1.3.9
   N-Acetyl-D-glucosamine 6-phosphate <=> N-Acetylmannosamine 6-phosphate  (cytosol)
   Genes: prd:F7984_08475

5. N-Acetyl-D-glucosamine-6-phosphate amidohydrolase, EC 3.5.1.25
   H2O + N-Acetyl-D-glucosamine 6-phosphate <=> Acetate + D-Glucosamine phosphate  (cytosol)
   Genes: vhl:BME96_13510 or tep:TepRe1_0468

6. D-Glucosamine-6-Phosphate Aminohydrolase (Ketol Isomerizing), EC 3.5.99.6
   D-Glucosamine phosphate + H2O <=> 6-O-phosphonato-beta-D-fructofuranose + NH3  (cytosol)
   Genes: vim:GWK91_10370

7. Phosphoglucosamine Mutase, EC 5.4.2.10
   D-Glucosamine phosphate <=> D-Glucosamine1-phosphate  (cytosol)
   Genes: bmet:BMMGA3_01015

8. Glucosamine-1-Phosphate N-Acetyltransferase, EC 2.3.1.157
   Acetyl-CoA + D-Glucosamine1-phosphate => CoA + H+ + N-Acetyl-D-glucosamine1-phosphate  (cytosol)
   Genes: baci:B1NLA3E_00235 or cyy:CPC19_01790

9. Udp-N-Acetylglucosamine Diphosphorylase, EC 2.7.7.23
   N-Acetyl-D-glucosamine1-phosphate + UTP <=> PPi + UDP-N-acetylglucosamine  (cytosol)
   Genes: baci:B1NLA3E_00235 or cyy:CPC19_01790

10. Phosphoenolpyruvate:Udp-N-Acetyl-D-Glucosamine 1-Carboxyvinyl-Transferase, EC 2.5.1.7
   UDP-N-acetylglucosamine + Phosphoenolpyruvate => UDP-N-acetylglucosamine enolpyruvate + Phosphate  (cytosol)
   Genes: bacq:DOE78_23605 or mgg:MPLG2_1034 or ppc:HMPREF9154_1581 or bacq:DOE78_23815

11. UDP-N-acetylmuramate:NADP+ oxidoreductase, EC 1.1.1.158, 1.3.1.98
   NADP + UDP-MurNAc <=> UDP-N-acetylglucosamine enolpyruvate + NADPH + H+  (cytosol)
   Genes: bacq:DOE78_07725

12. UDP-N-acetylmuramate:NADP+ oxidoreductase, EC 1.1.1.158, 1.3.1.98
   UDP-MurNAc + NAD <=> NADH + H+ + UDP-N-acetylglucosamine enolpyruvate  (cytosol)
   Genes: bacq:DOE78_07725

13. UDP-N-acetyl-D-glucosamine 2-epimerase, EC 5.1.3.14
   UDP-N-acetylglucosamine <=> UDP-N-acetyl-D-mannosamine  (cytosol)
   Genes: bif:N288_23750

14. Udp-N-Acetylglucosamine Hydro-Lyase (Inverting; Udp-2-Acetamido-2,6-Dideoxy-Beta-L-Arabino-Hexos-4-Ulose-Forming), EC 4.2.1.115
   UDP-N-acetylglucosamine => UDP-2-acetamido-2,6-dideoxy-beta-L-arabino-4-hexulose + H2O  (cytosol)
   Genes: dal:Dalk_0626 or spos:DV702_01090

15. Udp-4-Amino-4,6-Dideoxy-N-Acetyl-Beta-L-Altrosamine:2-Oxoglutarate Aminotransferase, EC 2.6.1.92
   UDP-2-acetamido-4-amino-2,4,6-trideoxy-beta-L-altrose + 2-Oxoglutarate <=> UDP-2-acetamido-2,6-dideoxy-beta-L-arabino-4-hexulose + L-Glutamate  (cytosol)
   Genes: metf:CFE53_01745

16. UDP-N-acetyl-D-glucosamine:NAD+ 6-oxidoreductase, EC 1.1.1.136
   H2O + 2 NAD + UDP-N-acetylglucosamine <=> UDP-N-acetyl-D-glucosaminouronate + 2 NADH + 3 H+  (cytosol)
   Genes: ltr:EVS81_11745

17. Protein-N(pai)-phosphohistidine:sugar N(pai)-phosphotransferase, EC 2.7.1.69
   N-Acetylmuramate + Protein N-pros-phosphohistidine <=> 2-acetamido-3-O-[(1R)-1-carboxylatoethyl]-2-deoxy-6-O-phosphonato-beta-D-glucopyranose + Protein histidine  (cytosol)
   Genes: bck:BCO26_2551 or phx:KGNDJEFE_00644 or vhl:BME96_14850

18. Ctp:N-Glycoloylneuraminate Cytidylyltransferase, EC 2.7.7.43
   NeuNGc + CTP => CMP-NeuNGc + PPi + H+  (cytosol)
   Genes: smur:BWP33_01880 or tto:Thethe_00854

19. 2,3-diacetamido-2,3-dideoxy-alpha-D-glucuronate 2-epimerase, EC 5.1.3.23
   UDP-2,3-diacetamido-2,3-dideoxy-alpha-D-glucuronate <=> UDP-2,3-diacetamido-2,3-dideoxy-alpha-D-mannuronate  (cytosol)
   Genes: vne:CFK40_05105

20. CDP-4-dehydro-3,6-dideoxy-D-glucose:NAD+ 3-oxydoreductase, EC 1.17.1.1
   CDP-4-dehydro-3,6-dideoxy-D-glucose + H2O + NAD <=> CDP-4-dehydro-6-deoxy-D-glucose + NADH + H+  (cytosol)
   Genes: slim:SCL_2116

21. CDP-4-dehydro-3,6-dideoxy-D-glucose:NADP+ 3-oxydoreductase, EC 1.17.1.1
   H2O + NADP + CDP-4-dehydro-3,6-dideoxy-D-glucose <=> NADPH + H+ + CDP-4-dehydro-6-deoxy-D-glucose  (cytosol)
   Genes: slim:SCL_2116

22. acetyl-CoA:UDP-4-amino-4,6-dideoxy-N-acetyl-beta-L-altrosamine 4-N-acetyltransferase, EC 2.3.1.-, 2.3.1.202
   Acetyl-CoA + UDP-2-acetamido-4-amino-2,4,6-trideoxy-beta-L-altrose => CoA + H+ + UDP-2,4-bis(acetamido)-2,4,6-trideoxy-beta-L-altropyranose  (cytosol)
   Genes: pft:JBW_00744

23. UDP-2,4-bis(acetamido)-2,4,6-trideoxy-beta-L-altropyranose hydrolase, EC 3.6.1.57
   UDP-2,4-bis(acetamido)-2,4,6-trideoxy-beta-L-altropyranose + H2O <=> 2,4-Bis(acetamido)-2,4,6-trideoxy-beta-L-altropyranose + UDP  (cytosol)
   Genes: spos:DV702_01270

24. phosphoenolpyruvate:2,4-bis(acetylamino)-2,4,6-trideoxy-beta-L-altropyranose transferase (phosphate-hydrolysing, 2,7-acetylamino-transfering, 2-carboxy-2-oxoethyl-forming), EC 2.5.1.97
   Phosphoenolpyruvate + 2,4-Bis(acetamido)-2,4,6-trideoxy-beta-L-altropyranose + H2O => 5,7-Bis(acetylamino)-3,5,7,9-tetradeoxy-L-glycero-alpha-L-manno-2-nonulopyranosonic acid + Phosphate  (cytosol)
   Genes: dat:HRM2_36740

25. Udp-4-Deoxy-4-Formamido-L-Arabinose:Undecaprenyl-Phosphate 4-Deoxy-4-Formamido-L-Arabinosyltransferase, EC 2.4.2.-, 2.7.8.30
   UDP-L-Ara4FN + H+ + Undecaprenylphosphate <=> Undecaprenyl phosphate alpha-L-Ara4FN + UDP  (cytosol)
   Genes: dao:Desac_2864

26. N-Acetylneuraminate 9-phosphate phosphohydrolase, EC 3.1.3.29
   N-Acetylneuraminate 9-phosphate + H2O => Phosphate + 5-acetamido-3,5-dideoxy-D-glycero-beta-D-galacto-non-2-ulopyranosonate  (cytosol)
   Genes: vph:VPUCM_0044

27. CTP:N-acetylneuraminate cytidylyltransferase, EC 2.7.7.43
   5-acetamido-3,5-dideoxy-D-glycero-beta-D-galacto-non-2-ulopyranosonate + CTP => CMP-N-acetylneuraminate + PPi + H+  (cytosol)
   Genes: smur:BWP33_01880 or tto:Thethe_00854

Genes: abra:BN85314460, lfu:HR49_14150, dat:HRM2_36740, spsy:AZE41_14215, bacq:DOE78_07725, bacq:DOE78_23605, mgg:MPLG2_1034, ppc:HMPREF9154_1581, bacq:DOE78_23815, smur:BWP33_01880, tto:Thethe_00854, vim:GWK91_10370, metf:CFE53_01745, bif:N288_23750, vne:CFK40_05105, bck:BCO26_2551, phx:KGNDJEFE_00644, vhl:BME96_14850, dal:Dalk_0626, spos:DV702_01090, bmet:BMMGA3_01015, ltr:EVS81_11745, slim:SCL_2116, spos:DV702_01270, lhi:JP39_00260, baci:B1NLA3E_00235, cyy:CPC19_01790, pft:JBW_00744, prd:F7984_08475, vhl:BME96_13510, tep:TepRe1_0468, dao:Desac_2864, vph:VPUCM_0044